Biotin metabolism in Eubacterium cellulosolvens LD2006
Subsystem of AGORA2 Eubacterium cellulosolvens LD2006, a genome-scale metabolic model of Eubacterium cellulosolvens LD2006, version 2.01. It holds 3 reactions and 5 genes.

reaction | equation | compartment | EC | gene rule | PMID
AMAOTr: adenosylmethionine-8-amino-7-oxononanoate transaminase | 8-Amino-7-oxononanoate + S-Adenosyl-L-methionine <=> S-Adenosyl-4-methylthio-2-oxobutanoate + 7,8-Diaminononanoate | cytosol | 2.6.1.62 | T358_RS0114910 | -
BTNCLi: biotin-carboxyl-carrier-protein:carbon-dioxide ligase (ADP-forming) | Holocarboxylase (biotin covalent bound to Lys residue of apoC) + ATP + Bicarbonate => ADP + Carboxybiotin-carboxyl-carrier protein + proton + hydrogenphosphate | cytosol | - | T358_RS0101805 and unknown gene and (T358_RS0100015 or T358_RS17095) and unknown gene | -
BTS4: Biotin synthase | S-Adenosyl-L-methionine + Dethiobiotin + Sulfur => Biotin + 5-Deoxyadenosine + proton + L-methionine | cytosol | 2.8.1.6 | T358_RS0105265 | -